Cardiolipin Biosynthesis CL(18:0/18:0/18:3(6Z,9Z,12Z)/22:0) (SMP0081274, PW082290)

Organism: Arabidopsis thaliana
Category: Metabolite Pathway / Metabolic

Description
Cardiolipin (CL) is an important component of the inner mitochondrial membrane, and it is essential for the optimal function of numerous enzymes that are involved in mitochondrial energy metabolism (Wikipedia). Cardiolipin biosynthesis occurs mainly in the mitochondria. All membrane-localized enzymes are coloured dark green in the image. First, dihydroxyacetone phosphate (or glycerone phosphate) from glycolysis is used by the chloroplastic enzyme glycerol-3-phosphate dehydrogenase [NAD(+)] to synthesize sn-glycerol 3-phosphate. Second, the mitochondrial enzyme glycerol-3-phosphate acyltransferase esterifies an acyl-group to the sn-1 position of sn-glycerol 3-phosphate to form 1-acyl-sn-glycerol 3-phosphate (lysophosphatidic acid or LPA). Third, the enzyme 1-acyl-sn-glycerol-3-phosphate acyltransferase converts LPA into phosphatidic acid (PA or 1,2-diacyl-sn-glycerol 3-phosphate) by esterifying an acyl-group to the sn-2 position of the glycerol backbone. PA is then transferred to the inner mitochondrial membrane to continue cardiolipin synthesis. Fourth, magnesium-dependent phosphatidate cytidylyltransferase catalyzes the conversion of PA into CDP-diacylglycerol. Fifth, CDP-diacylglycerol--glycerol-3-phosphate 3-phosphatidyltransferase synthesizes phosphatidylglycerophosphate (PGP). Sixth, phosphatidylglycerophosphatase and protein-tyrosine phosphatase dephosphorylates PGP to form phosphatidylglycerol (PG). Last, cardiolipin synthase catalyzes the synthesis of cardiolipin by transferring a phosphatidyl group from a second CDP-diacylglycerol to PG. It requires a divalent metal cation cofactor.

Proteins
Cardiolipin synthase (CMP-forming), mitochondrial (CLS, Q93YW7); Phosphatidate cytidylyltransferase 1 (CDS1, O04928); 1-acyl-sn-glycerol-3-phosphate acyltransferase 3 (LPAT3, Q9SYC8); Putative dual specificity protein phosphatase DSP8 (AT2G35680, Q9ZQP1); glycerol-3-phosphate acyltransferase 1 (GPAT1, Q9SHJ5); CDP-diacylglycerol--glycerol-3-phosphate 3-phosphatidyltransferase 1, chloroplastic (PGP1, O80952); Glycerol-3-phosphate dehydrogenase [NAD(+)] 1, chloroplastic (DHAPRD, Q9SCX9)

Metabolites
CDP-DG(18:0/18:0); CDP-DG(18:3(6Z,9Z,12Z)/22:0); CL(18:0/18:0/18:3(6Z,9Z,12Z)/22:0); Coenzyme A; Cytidine monophosphate; Cytidine triphosphate; Dihydroxyacetone phosphate; Glycerol 3-phosphate; Hydrogen Ion; LPA(18:0/0:0); NAD; NADH; PA(18:0/18:0); PG(18:0/18:0); PGP(18:0/18:0); Phosphate; Pyrophosphate; Stearoyl-CoA; Water

Reactions and transport
1. NADH + Dihydroxyacetone phosphate + Hydrogen Ion => NAD + Glycerol 3-phosphate; enzyme: Glycerol-3-phosphate dehydrogenase [NAD(+)], chloroplastic (DHAPRD)
2. Stearoyl-CoA + Glycerol 3-phosphate => Coenzyme A + LPA(18:0/0:0); enzyme: glycerol-3-phosphate acyltransferase 1 (GPAT1)
3. Stearoyl-CoA + LPA(18:0/0:0) => Coenzyme A + PA(18:0/18:0); enzyme: 1-acyl-sn-glycerol-3-phosphate acyltransferase 3 (LPAT3)
4. Transport: PA(18:0/18:0) [Mitochondrial Outer Membrane] => PA(18:0/18:0) [Mitochondrial Inner Membrane]
5. Cytidine triphosphate + PA(18:0/18:0) => Pyrophosphate + CDP-DG(18:0/18:0); enzyme: Phosphatidate cytidylyltransferase 1 (CDS1); EC 2.7.7.41
6. CDP-DG(18:0/18:0) + Glycerol 3-phosphate => Cytidine monophosphate + PGP(18:0/18:0); enzyme: CDP-diacylglycerol--glycerol-3-phosphate 3-phosphatidyltransferase 1, chloroplastic (PGP1); EC 2.7.8.5
7. Water + PGP(18:0/18:0) => PG(18:0/18:0) + Phosphate; enzyme: Putative dual specificity protein phosphatase DSP8 (AT2G35680)
8. PG(18:0/18:0) + CDP-DG(18:3(6Z,9Z,12Z)/22:0) => Cytidine monophosphate + CL(18:0/18:0/18:3(6Z,9Z,12Z)/22:0); enzyme: Cardiolipin synthase (CMP-forming), mitochondrial (CLS)

Linked pathways
Glycolysis via Dihydroxyacetone phosphate

References
PMID 22409430, PMID 22303259, PMID 9628582, PMID 27862469, PMID 14593172, PMID 12897259, PMID 11130712, PMID 14993207, PMID 9085581, PMID 12068104, PMID 10617197